LF_bin_16_pep (JianfengLiu1/Biohydrogen_GEMs_iMeta): Glycine and Serine Metabolism
Organism: an organism or community that the file does not name
10 reactions and 7 genes.
The model file names no subsystems; reactions are grouped by the subsystem or pathway that their identifiers have in BiGG, VMH, KEGG or MetaCyc, so a group may be only a fragment of its pathway.

- 4-Hydroxy-L-threonine <-> Glycolaldehyde + Glycine in the cytosol. 4-hydroxy-L-threonine aldolase, no gene assigned.
- Acetyl-CoA + Glycine <-> L-2-Amino-3-oxobutanoate + Coenzyme A in the cytosol. Glycine C-acetyltransferase (EC 2.3.1.29, 2.3.1.37), encoded by LF_bin_16_GM001127.
- L-Serine + 5,6,7,8-Tetrahydrofolate <-> Glycine + H2O + 5,10-Methylenetetrahydrofolate in the cytosol. Glycine hydroxymethyltransferase, reversible (EC 2.1.2.1), no gene assigned.
- ATP + (R)-Glycerate -> D-Glycerate 2-phosphate + ADP + H+ in the cytosol. Glycerate kinase (EC 2.7.1.165, 2.7.1.31), encoded by LF_bin_16_GM001267.
- 3-Phospho-D-glycerate + Nicotinamide adenine dinucleotide -> 3-Phosphohydroxypyruvate + H+ + Nicotinamide adenine dinucleotide - reduced in the cytosol. Phosphoglycerate dehydrogenase (EC 1.1.1.95), encoded by LF_bin_16_GM000517 or LF_bin_16_GM000543.
- 3-Phosphohydroxypyruvate + L-Glutamate -> 2-Oxoglutarate + O-Phospho-L-serine in the cytosol. Phosphoserine transaminase (EC 2.6.1.52), no gene assigned.
- H2O + O-Phospho-L-serine -> Phosphate + L-Serine in the cytosol. Phosphoserine phosphatase (L-serine) (EC 3.1.3.3), encoded by LF_bin_16_GM001367.
- D-Serine -> Ammonium + Pyruvate in the cytosol. D-serine deaminase (EC 4.3.1.18), encoded by LF_bin_16_GM001342.
- Nicotinamide adenine dinucleotide + L-Threonine -> L-2-Amino-3-oxobutanoate + H+ + Nicotinamide adenine dinucleotide - reduced in the cytosol. L-threonine dehydrogenase (EC 1.1.1.103), encoded by LF_bin_16_GM001126.
- L-Aspartate 4-semialdehyde + H+ + Nicotinamide adenine dinucleotide - reduced <-> L-Homoserine + Nicotinamide adenine dinucleotide in the cytosol. Homoserine dehydrogenase  NADH   irreversible (EC 1.1.1.3), no gene assigned.

Genes: LF_bin_16_GM001127, LF_bin_16_GM001267, LF_bin_16_GM000517, LF_bin_16_GM000543, LF_bin_16_GM001367, LF_bin_16_GM001342, LF_bin_16_GM001126